Pantothenate and CoA biosynthesis in Lactobacillus helveticus
Subsystem of Lactobacillus helveticus strain MB2-1 (Tjmoutinho/Lactobacillus), a genome-scale metabolic model of Lactobacillus helveticus. It holds 11 reactions and 6 genes.
The model file names no subsystems; reactions are grouped by the subsystem or pathway that their identifiers have in BiGG, VMH, KEGG or MetaCyc, so a group may be only a fragment of its pathway.

- ATP + PAN <=> ADP + H+ + 4-phosphopantothenate in the cytosol. ATP:pantothenate 4'-phosphotransferase (EC 2.7.1.33), encoded by 1587_._23_._peg_._2120 or 1587_._23_._peg_._2120.
- CTP + L-Cysteine + 4-phosphopantothenate => PPi + CMP + 2 H+ + (R)-4'-Phosphopantothenoyl-L-cysteine in the cytosol. (R)-4'-Phosphopantothenate:L-cysteine ligase (EC 6.3.2.5), encoded by 1587_._23_._peg_._1164.
- ATP + N-Pantothenoylcysteine <=> ADP + H+ + (R)-4'-Phosphopantothenoyl-L-cysteine in the cytosol. ATP:pantothenate 4'-phosphotransferase (EC 2.7.1.33), encoded by 1587_._23_._peg_._2120.
- H+ + (R)-4'-Phosphopantothenoyl-L-cysteine => CO2 + Phosphopantetheine in the cytosol. N-[(R)-4'-Phosphopantothenoyl]-L-cysteine carboxy-lyase (EC 4.1.1.36), encoded by 1587_._23_._peg_._1164 and 1587_._23_._peg_._1164.
- ATP + Phosphopantetheine <=> PPi + Dephospho-CoA in the cytosol. ATP:pantetheine-4'-phosphate adenylyltransferase (EC 2.7.7.3), encoded by 1587_._23_._peg_._957.
- ATP + Dephospho-CoA => ADP + CoA + H+ in the cytosol. ATP:dephospho-CoA 3'-phosphotransferase (EC 2.7.1.24), encoded by 1587_._23_._peg_._1945.
- ATP + Pantetheine <=> ADP + H+ + Phosphopantetheine in the cytosol. ATP:pantothenate 4'-phosphotransferase (EC 2.7.1.33, 2.7.1.34), encoded by 1587_._23_._peg_._2120.
- 2 H+ + Phosphopantetheine + apo-ACP => H2O + ACP in the cytosol. [Acyl-carrier-protein] 4'-pantetheine-phosphohydrolase (EC 3.1.4.14), no gene assigned.
- ATP + L-Cysteine + 4-phosphopantothenate => PPi + AMP + 2 H+ + (R)-4'-Phosphopantothenoyl-L-cysteine in the cytosol. (R)-4'-Phosphopantothenate:L-cysteine ligase (EC 6.3.2.5, 6.3.2.51), encoded by 1587_._23_._peg_._1164.
- NADP + Pantoate <=> NADPH + H+ + 2-Dehydropantoate in the cytosol. (R)-Pantoate:NADP+ 2-oxidoreductase (EC 1.1.1.169), encoded by 1587_._23_._peg_._594 or 1587_._23_._peg_._594.
- H2O + 3-Methyl-2-oxobutanoate + 5-10-Methylenetetrahydrofolate <=> Tetrahydrofolate + 2-Dehydropantoate in the cytosol. 5,10-Methylenetetrahydrofolate:3-methyl-2-oxobutanoate hydroxymethyltransferase (EC 2.1.2.11), encoded by 1587_._23_._peg_._1855.